Cardiolipin Biosynthesis CL(i-12:0/a-15:0/i-24:0/i-24:0) (SMP0050090, PW050998)

Organism: Homo sapiens
Category: Disease

Description:
Cardiolipin (CL) is an important component of the inner mitochondrial membrane where it constitutes about 20% of the total lipid composition. It is essential for the optimal function of numerous enzymes that are involved in mitochondrial energy metabolism. (Wikipedia) Cardiolipin biosynthesis occurs mainly in the mitochondria, but there also exists an alternative synthesis route for CDP-diacylglycerol that takes place in the endoplasmic reticulum. This second route may supplement this pathway. All membrane-localized enzymes are coloured dark green in the image. First, dihydroxyacetone phosphate (or glycerone phosphate) from glycolysis is used by the cytosolic enzyme glycerol-3-phosphate dehydrogenase [NAD(+)] to synthesize sn-glycerol 3-phosphate. Second, the mitochondrial outer membrane enzyme glycerol-3-phosphate acyltransferase esterifies an acyl-group to the sn-1 position of sn-glycerol 3-phosphate to form 1-acyl-sn-glycerol 3-phosphate (lysophosphatidic acid or LPA). Third, the enzyme 1-acyl-sn-glycerol-3-phosphate acyltransferase converts LPA into phosphatidic acid (PA or 1,2-diacyl-sn-glycerol 3-phosphate) by esterifying an acyl-group to the sn-2 position of the glycerol backbone. PA is then transferred to the inner mitochondrial membrane to continue cardiolipin synthesis. Fourth, magnesium-dependent phosphatidate cytidylyltransferase catalyzes the conversion of PA into CDP-diacylglycerol. Fifth, CDP-diacylglycerol--glycerol-3-phosphate 3-phosphatidyltransferase synthesizes phosphatidylglycerophosphate (PGP). Sixth, phosphatidylglycerophosphatase and protein-tyrosine phosphatase dephosphorylates PGP to form phosphatidylglycerol (PG). Last, cardiolipin synthase catalyzes the synthesis of cardiolipin by transferring a phosphatidyl group from a second CDP-diacylglycerol to PG. It requires a divalent metal cation cofactor. Newly synthesized cardiolipins undergo remodeling, a process carried out by the enzyme tafazzin. A mutated tafazzin gene disrupts this post-synthetic remodeling and causes Barth syndrome (BTHS), an X-linked human disease (PMID: 16973164). BTHS patients seem to lack acyl specificity and consequently, many potential cardiolipin species can exist (PMID: 16226238).

Proteins:
Phosphatidate cytidylyltransferase 2 (CDS2, O95674); Cardiolipin synthase (CRLS1, Q9UJA2); CDP-diacylglycerol--glycerol-3-phosphate 3-phosphatidyltransferase, mitochondrial (PGS1, Q32NB8); Glycerol-3-phosphate acyltransferase 1, mitochondrial (GPAM, Q9HCL2); Glycerol-3-phosphate dehydrogenase [NAD(+)], cytoplasmic (GPD1, P21695); Phosphatidylglycerophosphatase and protein-tyrosine phosphatase 1 (PTPMT1, Q8WUK0); 1-acyl-sn-glycerol-3-phosphate acyltransferase epsilon (AGPAT5, Q9NUQ2)

Metabolites:
Anteisopentadecanoyl-CoA; CDP-DG(i-12:0/a-15:0); CDP-DG(i-24:0/i-24:0); CL(i-12:0/a-15:0/i-24:0/i-24:0); Coenzyme A; Cytidine monophosphate; Cytidine triphosphate; Dihydroxyacetone phosphate; Glycerol 3-phosphate; Hydrogen Ion; Isododecanoyl-CoA; LPA(i-12:0/0:0); NAD; NADH; PA(i-12:0/a-15:0); PG(i-12:0/a-15:0); PGP(i-12:0/a-15:0); Phosphate; Pyrophosphate; Water

Steps:
1. NADH + Dihydroxyacetone phosphate + Hydrogen Ion => NAD + Glycerol 3-phosphate; catalysed by Glycerol-3-phosphate dehydrogenase [NAD(+)], cytoplasmic (GPD1)
2. Isododecanoyl-CoA + Glycerol 3-phosphate => Coenzyme A + LPA(i-12:0/0:0); catalysed by Glycerol-3-phosphate acyltransferase 1, mitochondrial (GPAM)
3. LPA(i-12:0/0:0) + Anteisopentadecanoyl-CoA => Coenzyme A + PA(i-12:0/a-15:0); catalysed by 1-acyl-sn-glycerol-3-phosphate acyltransferase epsilon (AGPAT5)
4. Cytidine triphosphate + PA(i-12:0/a-15:0) => CDP-DG(i-12:0/a-15:0) + Pyrophosphate; catalysed by Phosphatidate cytidylyltransferase 2 (CDS2); EC 2.7.7.41
5. CDP-DG(i-12:0/a-15:0) + Glycerol 3-phosphate => Cytidine monophosphate + PGP(i-12:0/a-15:0); catalysed by CDP-diacylglycerol--glycerol-3-phosphate 3-phosphatidyltransferase, mitochondrial (PGS1); EC 2.7.8.5
6. Water + PGP(i-12:0/a-15:0) => PG(i-12:0/a-15:0) + Phosphate; catalysed by Phosphatidylglycerophosphatase and protein-tyrosine phosphatase 1 (PTPMT1)
7. CDP-DG(i-24:0/i-24:0) + PG(i-12:0/a-15:0) => Cytidine monophosphate + CL(i-12:0/a-15:0/i-24:0/i-24:0); catalysed by Cardiolipin synthase (CRLS1)

Linked pathways:
Glycolysis via Dihydroxyacetone phosphate

References:
PMID 16678169, PMID 21173190, PMID 22409430, PMID 18238778, PMID 16460752, PMID 24549054, PMID 7772607, PMID 14702039, PMID 17974005